Phenylalanine metabolism in Homo sapiens
Subsystem of blankName (saracardoso/Metabolic_Models), a genome-scale metabolic model of Homo sapiens. It holds 6 reactions and 3 genes.

reaction | equation | compartment | EC | gene rule | PMID
MAR01616: Phenylalanine Transaminase, Mitochondrial | AKG + phenylalanine <-> glutamate + phenylpyruvate | mitochondria | 2.6.1.58 | GOT2 or TAT | -
MAR09936: Formation of Phenyl-Lactate | NAD+ + Phenyllactate -> H+ + NADH + phenylpyruvate | cytosol | 1.1.1.28 | - | - Closed in the default model.
MAR09971: Hydroxylation of 3- (3-Hydroxyphenyl)Propionate | H+ + NADPH + O2 + 3-(3-Hydroxy-Phenyl)Propionate -> H2O + NADP+ + 3-(3-Hydroxy-Phenyl)Propionate Hydroxy Derivative | cytosol | 3.1.1.4 | - | 11375750
MAR10443: Glucuronidation of 3- (3-Hydroxyphenyl)Propionate Hydroxy Derivative | UDP-glucuronate + 3-(3-Hydroxy-Phenyl)Propionate Hydroxy Derivative -> H+ + UDP + 3-(3-Hydroxy-Phenyl)Propionate Hydroxy Derivative Glucuronide | cytosol | - | - | 11375750
MAR11295: Phenylacetate Coenzyme A Ligase, Mitochondrial | ATP + CoA + phenylacetate -> AMP + PPi + phenylacetyl-CoA | mitochondria | - | - | - Closed in the default model.
MAR10459: Glycine-N-Acetyltransferase | glycine + phenylacetyl-CoA -> CoA + H+ + phenylacetylglycine | mitochondria | - | GLYAT | 18854818, 21591676 Closed in the default model.

Genes: GOT2, TAT, GLYAT